# Histidine metabolism - Yersinia pestis KIM10+ (biovar Mediaevalis)
KEGG pathway ypk00340
Organism: Yersinia pestis KIM10+ (biovar Mediaevalis) (Prokaryotes > Bacteria > Enterobacteria > Yersinia)
Derived from the reference map by orthology, which does not show that the pathway is active here.
Class: Metabolism > Amino acid metabolism

## Histidine biosynthesis, PRPP => histidine (module M00026, complete in this genome)
Step 1: 5-Phospho-alpha-D-ribose 1-diphosphate <=> 1-(5-Phospho-D-ribosyl)-ATP. 1-(5-Phospho-D-ribosyl)-ATP + Diphosphate <=> ATP + 5-Phospho-alpha-D-ribose 1-diphosphate (R01071, EC 2.4.2.17). Catalysed by ATP phosphoribosyltransferase: hisG (y2620).
Step 2: 1-(5-Phospho-D-ribosyl)-ATP => Phosphoribosyl-AMP. 1-(5-Phospho-D-ribosyl)-ATP + H2O <=> Phosphoribosyl-AMP + Diphosphate (R04035, EC 3.6.1.31). Catalysed by phosphoribosyl-AMP cyclohydrolase / phosphoribosyl-ATP pyrophosphohydrolase: hisI (y2628).
Step 3: Phosphoribosyl-AMP => 5-(5-Phospho-D-ribosylaminoformimino)-1-(5-phosphoribosyl)-imidazole-4-carboxamide. Phosphoribosyl-AMP + H2O <=> 5-(5-Phospho-D-ribosylaminoformimino)-1-(5-phosphoribosyl)-imidazole-4-carboxamide (R04037, EC 3.5.4.19). Catalysed by phosphoribosyl-AMP cyclohydrolase / phosphoribosyl-ATP pyrophosphohydrolase: hisI.
Step 4: 5-(5-Phospho-D-ribosylaminoformimino)-1-(5-phosphoribosyl)-imidazole-4-carboxamide <=> N-(5'-Phospho-D-1'-ribulosylformimino)-5-amino-1-(5''-phospho-D-ribosyl)-4-imidazolecarboxamide (R04640, EC 5.3.1.16). Catalysed by phosphoribosylformimino-5-aminoimidazole carboxamide ribotide isomerase: hisA (y2626).
Step 5: N-(5'-Phospho-D-1'-ribulosylformimino)-5-amino-1-(5''-phospho-D-ribosyl)-4-imidazolecarboxamide => D-erythro-1-(Imidazol-4-yl)glycerol 3-phosphate. N-(5'-Phospho-D-1'-ribulosylformimino)-5-amino-1-(5''-phospho-D-ribosyl)-4-imidazolecarboxamide + L-Glutamine <=> D-erythro-1-(Imidazol-4-yl)glycerol 3-phosphate + 1-(5'-Phosphoribosyl)-5-amino-4-imidazolecarboxamide + L-Glutamate (R04558, EC 4.3.2.10). Catalysed by imidazole glycerol-phosphate synthase subunit HisF: hisF (y2627); imidazole glycerol-phosphate synthase subunit HisH: hisH (y2625).
Step 6: D-erythro-1-(Imidazol-4-yl)glycerol 3-phosphate => 3-(Imidazol-4-yl)-2-oxopropyl phosphate. D-erythro-1-(Imidazol-4-yl)glycerol 3-phosphate <=> 3-(Imidazol-4-yl)-2-oxopropyl phosphate + H2O (R03457, EC 4.2.1.19). Catalysed by imidazoleglycerol-phosphate dehydratase / histidinol-phosphatase: hisB (y2623).
Step 7: 3-(Imidazol-4-yl)-2-oxopropyl phosphate <=> L-Histidinol phosphate. L-Histidinol phosphate + 2-Oxoglutarate <=> 3-(Imidazol-4-yl)-2-oxopropyl phosphate + L-Glutamate (R03243, EC 2.6.1.9). Catalysed by histidinol-phosphate aminotransferase: hisC (y2622).
Step 8: L-Histidinol phosphate => L-Histidinol. L-Histidinol phosphate + H2O <=> L-Histidinol + Orthophosphate (R03013, EC 3.1.3.15). Catalysed by imidazoleglycerol-phosphate dehydratase / histidinol-phosphatase: hisB; histidinol-phosphatase: y2870.
Step 9: L-Histidinol => L-Histidinal. L-Histidinol + NAD+ <=> L-Histidinal + NADH + H+ (R03012, EC 1.1.1.23). Catalysed by histidinol dehydrogenase: hisD (y2621).
Step 10: L-Histidinal => L-Histidine. L-Histidinal + H2O + NAD+ <=> L-Histidine + NADH + H+ (R01163, EC 1.1.1.23). Catalysed by histidinol dehydrogenase: hisD.

## Histidine degradation, histidine => N-formiminoglutamate => glutamate (module M00045, complete in this genome)
Step 1: L-Histidine => Urocanate. L-Histidine <=> Urocanate + Ammonia (R01168, EC 4.3.1.3). Catalysed by histidine ammonia-lyase: y4037.
Step 2: Urocanate => 4-Imidazolone-5-propanoate. 4-Imidazolone-5-propanoate <=> Urocanate + H2O (R02914, EC 4.2.1.49). Catalysed by urocanate hydratase: y4038.
Step 3: 4-Imidazolone-5-propanoate => N-Formimino-L-glutamate. 4-Imidazolone-5-propanoate + H2O <=> N-Formimino-L-glutamate (R02288, EC 3.5.2.7). Catalysed by imidazolonepropionase: y2340.
Step 4: N-Formimino-L-glutamate => N-Formyl-L-glutamate. N-Formimino-L-glutamate + H2O <=> N-Formyl-L-glutamate + Ammonia (R02286, EC 3.5.3.13). Catalysed by formimidoylglutamate deiminase: y2338.
Step 5: N-Formyl-L-glutamate => L-Glutamate. N-Formyl-L-glutamate + H2O <=> Formate + L-Glutamate (R00525, EC 3.5.1.68). Catalysed by N-formylglutamate deformylase: y2341.

## Further reactions
  L-Glutamate + L-Cysteine => gamma-L-Glutamyl-L-cysteine. ATP + L-Glutamate + L-Cysteine <=> ADP + Orthophosphate + gamma-L-Glutamyl-L-cysteine (R00894, EC 6.3.2.2). Catalysed by glutamate---cysteine ligase: gshA (y0887).

## Modules complete in this genome
  Histidine biosynthesis, PRPP => histidine (M00026)
  Histidine degradation, histidine => N-formiminoglutamate => glutamate (M00045)
